# De Novo Triacylglycerol Biosynthesis TG(14:0/16:1(9Z)/15:0) (PW133633)

Organism: Mus musculus
Category: Metabolic
Propagated by homology from PW017286

## Summary
A triglyceride (TG, triacylglycerol, TAG, or triacylglyceride) is an ester derived from glycerol and three fatty acids. Triglycerides are the main constituents of body fat in humans and other animals, as well as vegetable fat. They are also present in the blood to enable the bidirectional transference of adipose fat and blood glucose from the liver, and are a major component of human skin oils. (Wikipedia) De novo biosynthesis of triglycerides is also known as the phosphatidic acid pathway, and it is mainly associated with the liver and adipose tissue. All membrane-localized enzymes are coloured dark green in the image. First, dihydroxyacetone phosphate (or glycerone phosphate) from glycolysis is used by the cytosolic enzyme glycerol-3-phosphate dehydrogenase [NAD(+)] to synthesize sn-glycerol 3-phosphate. Second, the mitochondrial outer membrane enzyme glycerol-3-phosphate acyltransferase esterifies an acyl-group to the sn-1 position of sn-glycerol 3-phosphate to form 1-acyl-sn-glycerol 3-phosphate (lysophosphatidic acid or LPA). The next three steps are localized to the endoplasmic reticulum membrane. The enzyme 1-acyl-sn-glycerol-3-phosphate acyltransferase converts LPA into phosphatidic acid (1,2-diacyl-sn-glycerol 3-phosphate) by esterifying an acyl-group to the sn-2 position of the glycerol backbone. Next, magnesium-dependent phosphatidate phosphatase catalyzes the conversion of phosphatidic acid into diacylglycerol. Last, the enzyme diacylglycerol O-acyltransferase synthesizes triacylglycerol from diacylglycerol and a fatty acyl-CoA.

## Reactions among these elements
1. Dihydroxyacetone phosphate + NADH => Glycerol 3-phosphate + NAD; catalysed by Glycerol-3-phosphate dehydrogenase [NAD(+)], cytoplasmic (Gpd1)
2. Tetradecanoyl-CoA  + Glycerol 3-phosphate => Coenzyme A + LysoPA(14:0/0:0); catalysed by Glycerol-3-phosphate acyltransferase (Gpam), glycerol-3-phosphate acyltransferase
3. LysoPA(14:0/0:0) + Palmitoleyl-CoA => Coenzyme A + PA(14:0/16:1(9Z)); catalysed by 1-Acyl-sn-glycerol-3-phosphate acyltransferase (Agpat2)
4. PA(14:0/16:1(9Z)) + Water => DG(14:0/16:1(9Z)/0:0) + Phosphate; catalysed by Phosphatidate phosphatase (Lpin1)
5. DG(14:0/16:1(9Z)/0:0) + Pentadecanoyl-CoA => TG(14:0/16:1(9Z)/15:0) + Coenzyme A; catalysed by Diacylglycerol O-acyltransferase

## Proteins
Glycerol-3-phosphate dehydrogenase [NAD(+)], cytoplasmic (Gpd1, P13707)

## Metabolites
Coenzyme A; DG(14:0/16:1(9Z)/0:0); Dihydroxyacetone phosphate; Glycerol 3-phosphate; Hydrogen Ion; LysoPA(14:0/0:0); NAD; NADH; PA(14:0/16:1(9Z)); Palmitoleyl-CoA; Pentadecanoyl-CoA; Phosphate; Tetradecanoyl-CoA ; TG(14:0/16:1(9Z)/15:0); Water